One subsystem of KBase model GCF_000253275.1, a genome-scale metabolic model of Flavobacterium branchiophilum FL-15: 22 reactions and 12 genes.
The model file names no subsystems; reactions are grouped by the subsystem or pathway that their identifiers have in BiGG, VMH, KEGG or MetaCyc, so a group may be only a fragment of its pathway.

reaction | equation | compartment | EC | gene rule | PMID
biotin-carboxyl-carrier-protein:carbon-dioxide ligase (ADP-forming) | ATP + H2CO3 + Holo-[carboxylase] <-> ADP + Phosphate + H+ + Carboxybiotin-carboxyl-carrier protein | cytosol | 6.3.4.14 | FBFL15_RS01470 and FBFL15_RS04155 and FBFL15_RS01465 | -
[Acyl-carrier-protein] acetyltransferase | CoA + H+ + hexadecanoyl-acp <-> Palmitoyl-CoA + ACP | cytosol | - | FBFL15_RS02465 | -
Malonyl-CoA:[acyl-carrier-protein] S-malonyltransferase | H+ + Malonyl-CoA + ACP <-> CoA + Malonyl-acyl-carrierprotein- | cytosol | 2.3.1.39, 2.3.1.85, 2.3.1.86 | FBFL15_RS02465 | -
butyryl-[acyl-carrier protein]:malonyl-[acyl-carrier-protein] C-acyltransferase (decarboxylating) | Butyryl-ACP + Malonyl-acyl-carrierprotein- -> CO2 + 3-Oxohexanoyl-[acp] + ACP | cytosol | 2.3.1.179, 2.3.1.180, 2.3.1.41 | FBFL15_RS04090 and FBFL15_RS13605 and FBFL15_RS01220 and FBFL15_RS10795 and FBFL15_RS01460 | -
(3R)-3-Hydroxyhexanoyl-[acyl-carrier-protein]:NADP+ oxidoreductase | NADP + D-3-Hydroxyhexanoyl-[acp] <-> NADPH + 3-Oxohexanoyl-[acp] | cytosol | 1.1.1.100, 2.3.1.85, 2.3.1.86 | FBFL15_RS08800 and FBFL15_RS00145 | -
acetyl-CoA:[acyl-carrier-protein] S-acetyltransferase | Acetyl-CoA + ACP <-> CoA + Acetyl-ACP | cytosol | 2.3.1.179, 2.3.1.180, 2.3.1.38 | FBFL15_RS04090 and FBFL15_RS13605 and FBFL15_RS01220 and FBFL15_RS10795 and FBFL15_RS01460 | -
Acyl-[acyl-carrier-protein]:malonyl-[acyl-carrier-protein] C-acyltransferase (decarboxylating) | Malonyl-acyl-carrierprotein- + Acetyl-ACP -> CO2 + Acetoacetyl-ACP + ACP | cytosol | 2.3.1.179, 2.3.1.180, 2.3.1.41 | FBFL15_RS04090 and FBFL15_RS13605 and FBFL15_RS01220 and FBFL15_RS10795 and FBFL15_RS01460 | -
(3R)-3-Hydroxybutanoyl-[acyl-carrier protein]:NADP+ oxidoreductase | NADP + (R)-3-Hydroxybutanoyl-[acyl-carrier protein] <-> NADPH + Acetoacetyl-ACP | cytosol | 1.1.1.100, 2.3.1.85, 2.3.1.86 | FBFL15_RS08800 and FBFL15_RS00145 | -
fatty-acyl-ACP synthase (n-C14:0ACP), mitochondrial | H2O + 2 NADP + CO2 + Myristoyl-ACP + ACP -> 2 NADPH + 2 H+ + Dodecanoyl-ACP + Malonyl-acyl-carrierprotein- | cytosol | - | - | -
dodecanoyl-[acyl-carrier-protein]:malonyl-[acyl-carrier-protein] C-acyltransferase (decarboxylating) | Dodecanoyl-ACP + Malonyl-acyl-carrierprotein- -> CO2 + 3-oxotetradecanoyl-acp + ACP | cytosol | 2.3.1.179, 2.3.1.180, 2.3.1.41 | FBFL15_RS04090 and FBFL15_RS13605 and FBFL15_RS01220 and FBFL15_RS10795 and FBFL15_RS01460 | -
(3R)-3-Hydroxytetradecanoyl-[acyl-carrier-protein]:NADP+ oxidoreductase | NADP + HMA <-> NADPH + 3-oxotetradecanoyl-acp | cytosol | 1.1.1.100, 2.3.1.85, 2.3.1.86 | FBFL15_RS08800 and FBFL15_RS00145 | -
hexanoyl-[acyl-carrier protein]:malonyl-[acyl-carrier-protein] C-acyltransferase (decarboxylating) | H+ + Hexanoyl-ACP + Malonyl-acyl-carrierprotein- -> CO2 + 3-oxooctanoyl-acp + ACP | cytosol | 2.3.1.179, 2.3.1.180, 2.3.1.41 | FBFL15_RS04090 and FBFL15_RS13605 and FBFL15_RS01220 and FBFL15_RS10795 and FBFL15_RS01460 | -
(3R)-3-Hydroxyoctanoyl-[acyl-carrier-protein]:NADP+ oxidoreductase | NADP + (R)-3-Hydroxyoctanoyl-[acyl-carrier protein] <-> NADPH + H+ + 3-oxooctanoyl-acp | cytosol | 1.1.1.100, 2.3.1.85, 2.3.1.86 | FBFL15_RS08800 and FBFL15_RS00145 | -
Decanoyl-[acyl-carrier protein]:malonyl-[acyl-carrier-protein] C-acyltransferase (decarboxylating) | Decanoyl-ACP + Malonyl-acyl-carrierprotein- -> CO2 + 3-oxododecanoyl-acp + ACP | cytosol | 2.3.1.179, 2.3.1.180, 2.3.1.41 | FBFL15_RS04090 and FBFL15_RS13605 and FBFL15_RS01220 and FBFL15_RS10795 and FBFL15_RS01460 | -
(3R)-3-Hydroxydodecanoyl-[acyl-carrier-protein]:NADP+ oxidoreductase | NADP + D-3-Hydroxydodecanoyl-[acp] <-> NADPH + 3-oxododecanoyl-acp | cytosol | 1.1.1.100, 2.3.1.85, 2.3.1.86 | FBFL15_RS08800 and FBFL15_RS00145 | -
Tetradecanoyl-[acyl-carrier protein]:malonyl-[acyl-carrier-protein] C-acyltransferase (decarboxylating) | Myristoyl-ACP + Malonyl-acyl-carrierprotein- -> CO2 + 3-oxohexadecanoyl-acp + ACP | cytosol | 2.3.1.179, 2.3.1.180, 2.3.1.41 | FBFL15_RS04090 and FBFL15_RS13605 and FBFL15_RS01220 and FBFL15_RS10795 and FBFL15_RS01460 | -
(3R)-3-Hydroxypalmitoyl-[acyl-carrier-protein]:NADP+ oxidoreductase | NADP + R-3-hydroxypalmitoyl-acyl-carrierprotein- <-> NADPH + 3-oxohexadecanoyl-acp | cytosol | 1.1.1.100, 2.3.1.85, 2.3.1.86 | FBFL15_RS08800 and FBFL15_RS00145 | -
Octanoyl-[acyl-carrier protein]:malonyl-[acyl-carrier-protein] C-acyltransferase (decarboxylating) | Octanoyl-ACP + Malonyl-acyl-carrierprotein- -> CO2 + 3-oxodecanoyl-acp + ACP | cytosol | 2.3.1.179, 2.3.1.180, 2.3.1.41 | FBFL15_RS04090 and FBFL15_RS13605 and FBFL15_RS01220 and FBFL15_RS10795 and FBFL15_RS01460 | -
(3R)-3-Hydroxydecanoyl-[acyl-carrier-protein]:NADP+ oxidoreductase | NADP + (R)-3-Hydroxydecanoyl-[acyl-carrier protein] <-> NADPH + H+ + 3-oxodecanoyl-acp | cytosol | 1.1.1.100, 2.3.1.85, 2.3.1.86 | FBFL15_RS08800 and FBFL15_RS00145 | -
fatty-acid--CoA ligase (hexadecenoate), peroxisomal | ATP + CoA + hexadecenoate -> PPi + AMP + Hexadecenoyl-CoA | cytosol | - | FBFL15_RS10530 | -
Palmitate:CoA ligase (AMP-forming) | ATP + CoA + Palmitate -> PPi + AMP + H+ + Palmitoyl-CoA | cytosol | 6.2.1.3 | FBFL15_RS10530 | -
Acetyl-CoA:carbon-dioxide ligase (ADP-forming) | ATP + Acetyl-CoA + H2CO3 <-> ADP + Phosphate + H+ + Malonyl-CoA | cytosol | 6.4.1.2 | FBFL15_RS04155 | -

Genes: FBFL15_RS04090, FBFL15_RS13605, FBFL15_RS01220, FBFL15_RS10795, FBFL15_RS01460, FBFL15_RS01470, FBFL15_RS04155, FBFL15_RS01465, FBFL15_RS02465, FBFL15_RS08800, FBFL15_RS00145, FBFL15_RS10530

Subsystem: Fatty acid biosynthesis